Pathway: Vancomycin resistance - Acetivibrio thermocellus DSM 1313
KEGG pathway ctx01502
Organism: Acetivibrio thermocellus DSM 1313 (Prokaryotes > Bacteria > Clostridia > Acetivibrio)
Projected from a reference pathway through KEGG orthologs, so not all of it need apply to this organism.
Class: Human Diseases > Drug resistance: antimicrobial

## Genes
* Clo1313_0236: ATP-dependent carboxylate-amine ligase domain protein ATP-grasp [K01921; EC 6.3.2.4]
* Clo1313_2609: D-alanine/D-alanine ligase [K01921; EC 6.3.2.4]
* Clo1313_0288: alanine racemase [K01775; EC 5.1.1.1]
* Clo1313_1241: UDP-N-acetylmuramoylalanyl-D-glutamyl-2,6-diaminopimelate/D-alanyl-D-alanyl ligase [K01929; EC 6.3.2.10]
* Clo1313_1242: phospho-N-acetylmuramoyl-pentapeptide-transferase [K01000; EC 2.7.8.13]
* Clo1313_1244: UDP-N-acetylglucosamine--N-acetylmuramyl-(pentapeptide) pyrophosphoryl-undecaprenol N-acetylglucosamine transferase [K02563; EC 2.4.1.227]
* Clo1313_2572: Serine-type D-Ala-D-Ala carboxypeptidase [K07260; EC 3.4.17.14]
